Path2Models BMID000000141926: Styrene degradation
Organism: Mycobacterium sp. (strain KMS)
6 reactions and 14 genes.
The model assigns no subsystems; reactions are grouped by the KEGG pathway of their KEGG reaction, so a group may be only a fragment of its pathway. Arrows are two-way because the pipeline did not curate directions.

- H(+) + 4-maleylacetoacetate <-> homogentisate + dioxygen in the intracellular. Homogentisate:oxygen 1,2-oxidoreductase (decyclizing) (EC 1.13.11.5), encoded by Mkms_1615 or MetaCyc_GH4X_1624_MONOMER.
- H(+) + H2O + 2-phenylacetamide <-> H(+) + NH4(+) + phenylacetate in the intracellular. 2-phenylacetamide amidohydrolase (EC 3.5.1.4), encoded by Mkms_2041 or Mkms_2749 or Mkms_3514 or Mkms_5239.
- H2O + acrylamide <-> acrylate + NH4(+) in the intracellular. R05551 (EC 3.5.1.4, 3.5.1.49), encoded by Mkms_2041 or Mkms_2749 or Mkms_3514 or Mkms_5239 or MetaCyc_GH4X_2825_MONOMER or MetaCyc_GH4X_5439_MONOMER or MetaCyc_GH4X_1899_MONOMER or MetaCyc_GH4X_2054_MONOMER or MetaCyc_GH4X_2766_MONOMER or MetaCyc_GH4X_3543_MONOMER or MetaCyc_GH4X_5295_MONOMER.
- H(+) + 2 H2O + acrylonitrile <-> H(+) + acrylate + NH4(+) in the intracellular. Acrylonitrile aminohydrolase (EC 3.5.5.1, 3.5.5.5, 3.5.5.7), no gene assigned.
- H2O + 4-fumarylacetoacetate(2-) <-> H(+) + acetoacetate + fumarate(2-) in the intracellular. 4-fumarylacetoacetate fumarylhydrolase (EC 3.7.1.2), encoded by MetaCyc_GH4X_2667_MONOMER.
- H2O + acrylonitrile <-> acrylamide in the intracellular. acrylamide hydro-lyase (EC 4.2.1.66, 4.2.1.84), no gene assigned.